Nucleotide interconversion in Klebsiella pneumoniae subsp pneumoniae KPNIH18
Subsystem of AGORA2 Klebsiella pneumoniae subsp pneumoniae KPNIH18, a genome-scale metabolic model of Klebsiella pneumoniae subsp pneumoniae KPNIH18, version 2.01. It holds 84 reactions and 71 genes.
Reactions are grouped by the subsystem they have in other AGORA2 strains.

reaction | equation | compartment | EC | gene rule | PMID
23PDE2: 2,3-Cyclic UMP 3-nucleotidohydrolase | 2,3-cyclic UMP(1-) + H2O → 3-UMP(2-) + H+ | cytoplasm | 3.1.4.16 | KPNIH18_RS13170 or WP_002886704.1 | -
23PDE4: 2,3-Cyclic CMP 3-nucleotidohydrolase | 2,3-Cyclic CMP + H2O → 3-cmp + H+ | cytoplasm | 3.1.4.16 | WP_002886704.1 or KPNIH18_RS13170 | -
23PDE7: 2,3-Cyclic AMP 3-nucleotidohydrolase | 2,3-Cyclic AMP + H2O → 3-AMP(2-) + H+ | cytoplasm | 3.1.4.16 | WP_002886704.1 or KPNIH18_RS13170 | -
23PDE9: 2,3-Cyclic GMP 3-nucleotidohydrolase | 2,3-Cyclic GMP + H2O → 3-GMP + H+ | cytoplasm | 3.1.4.16 | WP_002886704.1 or KPNIH18_RS13170 | -
ADK1: Adenylate Kinase | AMP + ATP ⇌ 2 ADP | cytoplasm | 2.7.4.3 | 1128952.3.1084_17.peg | -
ADK2: adenylate kinase (Inorganic triphosphate) | AMP + triphosphate(5-) ⇌ ADP + Diphosphate | cytoplasm | 2.7.4.3 | KPNIH18_RS22590 or WP_002892184.1 or WP_004151218.1 | -
ADK3: Adentylate Kinase (GTP) | AMP + GTP ⇌ ADP + GDP | cytoplasm | 2.7.4.10, 2.7.4.4 | 1128952.3.1084_17.peg | -
ADNCYC: Adenylate Cyclase | ATP → 3,5-cyclic AMP(1-) + Diphosphate | cytoplasm | 4.6.1.1 | KPNIH18_RS24990 or KPNIH18_RS05870 or WP_002883383.1 or KPNIH18_RS24990 or KPNIH18_RS05870 or WP_002883383.1 | -
PDE1: 3, 5-Cyclic-Nucleotide Phosphodiesterase | 3,5-cyclic AMP(1-) + H2O → AMP + H+ | cytoplasm | 3.1.4.17, 3.1.4.53 | KPNIH18_RS04290 or KPNIH18_RS24930 | -
ADPRDP: ADPribose Diphosphatase | ADPribose + H2O → AMP + 2 H+ + alpha-D-Ribose 5-phosphate | cytoplasm | 3.6.1.13 | WP_002922970.1 | -
AMPN: AMP nucleosidase | AMP + H2O → Adenine + alpha-D-Ribose 5-phosphate | cytoplasm | 3.2.2.4 | WP_004148975.1 or KPNIH18_RS19770 | -
ADD: adenine deaminase | Adenine + H2O + H+ → Hypoxanthine + Ammonium | cytoplasm | 3.5.4.2 | KPNIH18_RS27510 or WP_002912741.1 | -
PUNP1: Purine-Nucleoside Phosphorylase (Adenosine) | Adenosine + phosphate ⇌ Adenine + alpha-D-Ribose 1-phosphate | cytoplasm | 2.4.2.1 | KPNIH18_RS21015 or WP_002887789.1 | -
PUNP7: Purine-Nucleoside Phosphorylase (Xanthosine) | phosphate + xanthosine ⇌ alpha-D-Ribose 1-phosphate + Xanthine | cytoplasm | 2.4.2.-, 2.4.2.1 | KPNIH18_RS21015 or WP_002887789.1 | -
AP4AH: Ap4A hydrolase | P(1),P(4)-bis(5-adenosyl) tetraphosphate(4-) + H2O → 2 ADP + 2 H+ | cytoplasm | 3.6.1.41 | KPNIH18_RS21325 | -
BPNT: 3, 5-Bisphosphate Nucleotidase | H2O + adenosine 3,5-bismonophosphate(4-) → AMP + phosphate | cytoplasm | 3.1.3.7, 3.1.3.97 | KPNIH18_RS13175 | -
CNNH: 3,5-Cyclic-nucleotide 5-nucleotidohydrolase | 3,5-Cyclic nucleotide + H2O ⇌ Nucleoside 5-phosphate | cytoplasm | - | KPNIH18_RS24930 or KPNIH18_RS04290 | -
CYTDK1: ATPcytidine 5-Phosphotransferase | ATP + Cytidine → ADP + CMP + H+ | cytoplasm | 2.7.1.213, 2.7.1.48 | KPNIH18_RS27685 or WP_002912442.1 or WP_004151082.1 or KPNIH18_RS23190 | -
CYTDK2: cytidine kinase (GTP) | Cytidine + GTP → CMP + GDP + H+ | cytoplasm | 2.7.1.213, 2.7.1.48 | KPNIH18_RS27685 or WP_002912442.1 or KPNIH18_RS23190 or WP_004151082.1 | -
CYTK1: Cytidylate Kinase (CMP) | ATP + CMP ⇌ ADP + CDP | cytoplasm | 2.7.4.14, 2.7.4.25 | WP_002898160.1 or KPNIH18_RS05015 | -
ADK5: adenylate kinase (CTP) | AMP + CTP ⇌ ADP + CDP | cytoplasm | - | 1128952.3.1084_17.peg | -
NDPK3: Nucleoside-Diphosphate Kinase (ATP:CDP) | ATP + CDP ⇌ ADP + CTP | cytoplasm | 2.7.4.6 | KPNIH18_RS07740 or WP_004144312.1 | -
DCTPD2: dCTP deaminase | CTP + H2O + H+ → Ammonium + UTP | cytoplasm | 3.5.4.13 | KPNIH18_RS27690 or WP_004151145.1 | -
CTPS1: CTP Synthase (NH3) | ATP + Ammonium + UTP → ADP + CTP + 2 H+ + phosphate | cytoplasm | 6.3.4.2 | KPNIH18_RS11015 or KPNIH18_RS23350 or WP_004144895.1 or KPNIH18_RS25605 | -
RNTR3: ribonucleoside-triphosphate reductase (CTP) | CTP + Reduced thioredoxin → dCTP + H2O + Oxidized thioredoxin | cytoplasm | 1.17.4.2 | KPNIH18_RS13355 | -
ADK8: adenylate kinase (dCTP) | AMP + dCTP ⇌ ADP + dCDP | cytoplasm | - | 1128952.3.1084_17.peg | -
CYTK2: Cytidylate Kinase (dCMP) | ATP + dCMP ⇌ ADP + dCDP | cytoplasm | 2.7.4.13, 2.7.4.14, 2.7.4.25 | KPNIH18_RS05015 or WP_002898160.1 | -
NDPK7: Nucleoside-Diphosphate Kinase (ATP:dCDP) | ATP + dCDP ⇌ ADP + dCTP | cytoplasm | 2.7.4.6 | KPNIH18_RS07740 or WP_004144312.1 | -
DCTPD: dCTP deaminase | dCTP + H2O + H+ → dUTP + Ammonium | cytoplasm | 3.5.4.13 | WP_004151145.1 or KPNIH18_RS27690 | -
ADK11: adenylate kinase (dUTP) | AMP + dUTP ⇌ ADP + dUDP | cytoplasm | - | 1128952.3.1084_17.peg | -
NDPK6: Nucleoside-Diphosphate Kinase (ATP:dUDP) | ATP + dUDP ⇌ ADP + dUTP | cytoplasm | 2.7.4.6 | KPNIH18_RS07740 or WP_004144312.1 | -
URIDK3: ATP:dUMP Phosphotransferase | ATP + dUMP ⇌ ADP + dUDP | cytoplasm | 3.2.1.18 | KPNIH18_RS12065 or WP_002922664.1 or KPNIH18_RS06755 | -
CYTDK4: UTPcytidine 5-phosphotransferase | Cytidine + UTP → CMP + H+ + UDP | cytoplasm | 2.7.1.48 | KPNIH18_RS27685 or WP_002912442.1 or WP_004151082.1 or KPNIH18_RS23190 | -
NDPK2: Nucleoside-Diphosphate Kinase (ATP:UDP) | ATP + UDP ⇌ ADP + UTP | cytoplasm | 2.7.4.6 | 1128952.3.4157_16.peg | -
RNTR4: ribonucleoside-triphosphate reductase (UTP) | Reduced thioredoxin + UTP → dUTP + H2O + Oxidized thioredoxin | cytoplasm | 1.17.4.2 | KPNIH18_RS13355 | -
UTPATPT: Uridine triphosphate:AMP phosphotransferase | AMP + UTP ⇌ ADP + UDP | cytoplasm | 2.7.4.10 | 1128952.3.1084_17.peg | -
RNDR3: Ribonucleoside-Diphosphate Reductase (CDP) | CDP + Reduced thioredoxin → dCDP + H2O + Oxidized thioredoxin | cytoplasm | 1.17.4.1 | KPNIH18_RS27075 or (KPNIH18_RS23940 and KPNIH18_RS23935 and KPNIH18_RS23930) or KPNIH18_RS27080 | -
DGK1: Deoxyguanylate Kinase (dGMP:ATP) | ATP + dGMP ⇌ ADP + dGDP | cytoplasm | 2.7.4.12, 2.7.4.13, 2.7.4.8 | KPNIH18_RS12065 or KPNIH18_RS06755 or WP_002922664.1 or KPNIH18_RS12065 or KPNIH18_RS06755 or WP_002922664.1 | -
ADK9: adenylate kinase (dGTP) | AMP + dGTP ⇌ ADP + dGDP | cytoplasm | - | 1128952.3.1084_17.peg | -
NDPK5: Nucleoside-Diphosphate Kinase (ATP:dGDP) | ATP + dGDP ⇌ ADP + dGTP | cytoplasm | 2.7.4.6 | KPNIH18_RS07740 or WP_004144312.1 | -
DURIK1: Deoxyuridine Kinase (ATP:Deoxyuridine) | ATP + Deoxyuridine → ADP + dUMP + H+ | cytoplasm | 2.7.1.145, 2.7.1.21 | WP_002910100.1 or KPNIH18_RS14635 or WP_002915158.1 | -
TMDS: Thymidylate Synthase | dUMP + 5,10-Methylenetetrahydrofolate → 7,8-Dihydrofolate + dTMP | cytoplasm | 2.1.1.45 | 1128952.3.2117_20.peg | -
DTMPK: DTMP Kinase | ATP + dTMP → ADP + dTDP | cytoplasm | 2.7.4.12, 2.7.4.13, 2.7.4.9 | WP_002900674.1 or KPNIH18_RS11365 | -
ADK10: adenylate kinase (dTTP) | AMP + dTTP ⇌ ADP + dTDP | cytoplasm | - | 1128952.3.1084_17.peg | -
NDPK4: Nucleoside-Diphosphate Kinase (ATP:dTDP) | ATP + dTDP ⇌ ADP + dTTP | cytoplasm | 2.7.4.6 | KPNIH18_RS07740 or WP_004144312.1 | -
DURIPP: Deoxyuridine Phosphorylase | Deoxyuridine + phosphate ⇌ 2-Deoxy-D-ribose 1-phosphate + uracil | cytoplasm | 2.4.2.1, 2.4.2.2, 2.4.2.3, 2.4.2.4 | KPNIH18_RS21015 or WP_002887789.1 | -
GTPDPDP: guanosine-5-triphosphate,3-diphosphate diphosphatase | Guanosine 3-diphosphate 5-triphosphate + H2O → H+ + phosphate + Guanosine 3,5-bis(diphosphate) | cytoplasm | 3.6.1.40 | WP_002883220.1 or KPNIH18_RS06000 | -
PPGPPDP: guanosine-3,5-bis(diphosphate) 3-diphosphatase | H2O + Guanosine 3,5-bis(diphosphate) → GDP + Diphosphate | cytoplasm | 3.1.7.2 | KPNIH18_RS23340 or KPNIH18_RS06765 | -
INSH: Inosine hydrolase | H2O + Inosine → Hypoxanthine + D-ribose | cytoplasm | 3.2.2.8 | KPNIH18_RS21215 or KPNIH18_RS13770 | -
NDPK1: Nucleoside-Diphosphate Kinase (ATP:GDP) | ATP + GDP ⇌ ADP + GTP | cytoplasm | 2.7.4.6 | KPNIH18_RS07740 or WP_004144312.1 | -
NDPK10: Nucleoside-Diphosphate Kinase (ATP:DIDP) | ATP + dIDP ⇌ ADP + dITP(4-) | cytoplasm | 2.7.4.6 | WP_004144312.1 | -
NPPH: ATP:nucleoside-phosphate phosphotransferase | ATP + Nucleoside phosphate ⇌ ADP + Nucleoside diphosphate | cytoplasm | - | KPNIH18_RS12065 or KPNIH18_RS06755 or WP_002922664.1 | -
NTD6: 5-Nucleotidase (dAMP) | dAMP(2-) + H2O → 2-deoxyadenosine + phosphate | cytoplasm | 3.1.3.5, 3.1.3.89 | KPNIH18_RS10145 or KPNIH18_RS22615 | -
DADA: Deoxyadenosine Deaminase | 2-deoxyadenosine + H2O + H+ → Deoxyinosine + Ammonium | cytoplasm | 3.5.4.4 | KPNIH18_RS13535 or WP_004151209.1 | -
NTD7: 5-Nucleotidase (AMP) | AMP + H2O → Adenosine + phosphate | cytoplasm | 3.1.3.5 | KPNIH18_RS10145 or KPNIH18_RS22615 | -
ADNK1: Adenosine Kinase | Adenosine + ATP → ADP + AMP + H+ | cytoplasm | 2.7.1.20, 2.7.1.74 | KPNIH18_RS21625 or WP_002888649.1 | -
NTD8: 5-Nucleotidase (dGMP) | dGMP + H2O → Deoxyguanosine + phosphate | cytoplasm | 3.1.3.5, 3.1.3.89 | KPNIH18_RS10145 or KPNIH18_RS22615 | -
PDE4: 3, 5-Cyclic-Nucleotide Phosphodiesterase | 3,5-cyclic GMP(1-) + H2O → GMP + H+ | cytoplasm | 3.1.4.17, 3.1.4.35 | KPNIH18_RS24930 or KPNIH18_RS04290 | -
GK1: Guanylate Kinase (GMP:ATP) | ATP + GMP ⇌ ADP + GDP | cytoplasm | 2.7.4.8 | KPNIH18_RS12065 or WP_002922664.1 or KPNIH18_RS06755 or KPNIH18_RS12065 or KPNIH18_RS06755 or WP_002922664.1 | -
GK2: guanylate kinase (GMPdATP) | dATP + GMP ⇌ dADP + GDP | cytoplasm | 2.7.4.8 | KPNIH18_RS12065 or KPNIH18_RS06755 or WP_002922664.1 | -
ADK7: adenylate kinase (dATP) | AMP + dATP ⇌ ADP + dADP | cytoplasm | - | 1128952.3.1084_17.peg | -
NDPK8: Nucleoside-Diphosphate Kinase (ATP:dADP) | ATP + dADP ⇌ ADP + dATP | cytoplasm | 2.7.4.6 | KPNIH18_RS07740 or WP_004144312.1 | -
r0345: ATP:AMP Phosphotransferase Ec:2.7.4.11 | ATP + dAMP(2-) ⇌ ADP + dADP | cytoplasm | 2.7.4.11 | WP_004151218.1 or WP_002892184.1 or KPNIH18_RS22590 | -
GMPR: GMP Reductase | GMP + 2 H+ + NADPH → IMP + NADP+ + Ammonium | cytoplasm | 1.7.1.7 | 1128952.3.1289.peg | -
ADSS: Adenylosuccinate Synthase | L-aspartate + GTP + IMP → N6-(1,2-Dicarboxyethyl)-AMP + GDP + 2 H+ + phosphate | cytoplasm | 6.3.4.4 | 1128952.3.3077.peg | -
IMPD: IMP Dehydrogenase | H2O + IMP + NAD+ → H+ + NADH + Xanthosine 5-phosphate | cytoplasm | 1.1.1.205 | 1128952.3.4144_19.peg | -
GMPS2: GMP Synthase | ATP + L-glutamine + H2O + Xanthosine 5-phosphate → AMP + L-glutamate + GMP + 2 H+ + Diphosphate | cytoplasm | 6.3.5.2 | 1128952.3.4145_17.peg | -
NTD9: 5-Nucleotidase (GMP) | GMP + H2O → Guanosine + phosphate | cytoplasm | 3.1.3.5 | KPNIH18_RS10145 or KPNIH18_RS22615 | -
GNNUC: Guanosine ribohydrolase | Guanosine + H2O → Guanine + D-ribose | cytoplasm | 3.2.2.1 | KPNIH18_RS21215 or KPNIH18_RS13770 | -
GSNK: guanosine kinase | ATP + Guanosine → ADP + GMP + H+ | cytoplasm | 2.7.1.73 | KPNIH18_RS22600 | -
r1384: Guanosine Aminohydrolase | Guanosine + H2O + H+ ⇌ Ammonium + xanthosine | cytoplasm | 3.5.4.15 | KPNIH18_RS02000 | -
XTSNH: Xanthosine hydrolase | H2O + xanthosine → D-ribose + Xanthine | cytoplasm | 3.2.2.8 | KPNIH18_RS21215 or KPNIH18_RS13770 | -
NTD10: 5-Nucleotidase (XMP) | H2O + Xanthosine 5-phosphate → phosphate + xanthosine | cytoplasm | 3.1.3.5 | KPNIH18_RS10145 or KPNIH18_RS22615 | -
RNDR1: Ribonucleoside-Diphosphate Reductase (ADP) | ADP + Reduced thioredoxin → dADP + H2O + Oxidized thioredoxin | cytoplasm | 1.17.4.1 | KPNIH18_RS27075 or (KPNIH18_RS23930 and KPNIH18_RS23940 and KPNIH18_RS23935) or KPNIH18_RS27080 | -
RNDR2: Ribonucleoside-Diphosphate Reductase (GDP) | GDP + Reduced thioredoxin → dGDP + H2O + Oxidized thioredoxin | cytoplasm | 1.17.4.1 | KPNIH18_RS27075 or (KPNIH18_RS23935 and KPNIH18_RS23940 and KPNIH18_RS23930) or KPNIH18_RS27080 | -
RNDR4: Ribonucleoside-Diphosphate Reductase (UDP) | Reduced thioredoxin + UDP → dUDP + H2O + Oxidized thioredoxin | cytoplasm | 1.17.4.1 | KPNIH18_RS27075 or (KPNIH18_RS23935 and KPNIH18_RS23940 and KPNIH18_RS23930) or KPNIH18_RS27080 | -
RNTR1: ribonucleoside-triphosphate reductase (ATP) | ATP + Reduced thioredoxin → dATP + H2O + Oxidized thioredoxin | cytoplasm | 1.17.4.2 | KPNIH18_RS13355 | -
RNTR2: ribonucleoside-triphosphate reductase (GTP) | GTP + Reduced thioredoxin → dGTP + H2O + Oxidized thioredoxin | cytoplasm | 1.17.4.2 | KPNIH18_RS13355 | -
SADT: Sulfate Adenylyltransferase | ATP + H+ + sulfate → 5-adenylyl sulfate(2-) + Diphosphate | cytoplasm | 2.7.7.4 | 1128952.3.925_9.peg or 1128952.3.926_10.peg | -
ADSK: Adenylyl-Sulfate Kinase | 5-adenylyl sulfate(2-) + ATP → ADP + H+ + Phosphoadenosine phosphosulfate | cytoplasm | 2.7.1.25 | 1128952.3.924.peg | -
TMDK1: Thymidine Kinase (ATP:Thymidine) | ATP + Thymidine → ADP + dTMP + H+ | cytoplasm | 2.7.1.145, 2.7.1.21 | KPNIH18_RS14635 or WP_002910100.1 or WP_002915158.1 | -
UMPK: UMP Kinase | ATP + UMP ⇌ ADP + UDP | cytoplasm | 2.7.4.14, 2.7.4.22, 2.7.4.4 | WP_002892184.1 or KPNIH18_RS22590 or WP_004151218.1 or KPNIH18_RS12065 or WP_002922664.1 or KPNIH18_RS06755 | -
CYTDK3: ITPcytidine 5-phosphotransferase | Cytidine + ITP(3-) → CMP + H+ + IDP(3-) | cytoplasm | 2.7.4.14 | WP_002898160.1 or KPNIH18_RS05015 or WP_004151082.1 or KPNIH18_RS23190 | -
NDPK9: Nucleoside-Diphosphate Kinase (ATP:IDP) | ATP + IDP(3-) ⇌ ADP + ITP(3-) | cytoplasm | 2.7.4.6 | KPNIH18_RS07740 or WP_004144312.1 | -